One subsystem of 90245.4 (emmamglass/Bacterial_Pathogens_GENRE_Database), a genome-scale metabolic model of Oligella urethralis: 26 reactions and 24 genes.
The model file names no subsystems; reactions are grouped by the subsystem or pathway that their identifiers have in BiGG, VMH, KEGG or MetaCyc, so a group may be only a fragment of its pathway.
Gene identifiers with a prefix, such as our:CEQ07_10910, appear to be sequence matches in KEGG and can belong to other species.

1. 2-N-acetyl-L-ornithine:2-oxoglutarate 5-aminotransferase, EC 2.6.1.11
   N-Acetylornithine + 2-Oxoglutarate <-> 2-Acetamido-5-oxopentanoate + L-Glutamate  (cytosol)
   Genes: our:CEQ07_10910

2. L-erythro-4-Hydroxyglutamate:2-oxoglutarate aminotransferase, EC 2.6.1.1, 2.6.1.23
   (2S,4R)-2-amino-4-hydroxypentanedioate + 2-Oxoglutarate <-> (2R)-2-hydroxy-4-oxopentanedioate + L-Glutamate  (cytosol)
   Genes: hhl:Halha_0382

3. Amino-Acid N-Acetyltransferase, EC 2.3.1.1
   Acetyl-CoA + L-Glutamate -> CoA + H+ + N-Acetyl-L-glutamate  (cytosol)
   Genes: our:CEQ07_04065 or our:CEQ07_00955

4. ACETYLGLUTKIN-RXN, EC 2.7.2.8
   N-Acetyl-L-glutamate + ATP <-> n-acetylglutamyl-phosphate + ADP  (cytosol)
   Genes: our:CEQ07_10025

5. N-Acetyl-G-Glutamyl-Phosphate Reductase, Irreversible, Mitochondrial, EC 1.2.1.38
   NADPH + H+ + n-acetylglutamyl-phosphate <-> NADP + Phosphate + 2-Acetamido-5-oxopentanoate  (cytosol)
   Genes: our:CEQ07_01135

6. 2-N-acetyl-L-ornithine:L-glutamate N-acetyltransferase, EC 2.3.1.35
   L-Glutamate + N-Acetylornithine <-> Ornithine + N-Acetyl-L-glutamate  (cytosol)
   Genes: our:CEQ07_00955

7. Carbamoyl-phosphate:L-ornithine carbamoyltransferase, EC 2.1.3.3
   Ornithine + Carbamoylphosphate -> Phosphate + Citrulline + H+  (cytosol)
   Genes: our:CEQ07_08170 or stq:Spith_0607

8. Ornithine Decarboxylase, EC 4.1.1.17
   Ornithine + H+ -> CO2 + Putrescine  (cytosol)
   Genes: nsh:GXM_10276

9. L-Ornithine Ammonia-Lyase (Cyclizing; L-Proline-Forming), EC 4.3.1.12
   Ornithine -> L-Proline + NH3  (cytosol)
   Genes: ara:Arad_7229

10. 1-pyrroline-5-carboxylate reductase, EC 1.5.1.2
   NADP + L-Proline <-> 1-Pyrroline-5-carboxylate + NADPH + 2 H+  (cytosol)
   Genes: our:CEQ07_06075 or aka:TKWG_11425

11. 1-pyrroline-5-carboxylate reductase, EC 1.5.1.2
   NAD + L-Proline <-> NADH + 2 H+ + 1-Pyrroline-5-carboxylate  (cytosol)
   Genes: our:CEQ07_06075 or aka:TKWG_11425

12. L-proline:(acceptor) oxidoreductase, EC 1.5.99.8
   L-Proline + A <-> 1-Pyrroline-5-carboxylate + AH2  (cytosol)
   Genes: our:CEQ07_10650

13. rxn05776, EC 3.4.11.5
   L-Proline -> H2O  (cytosol)
   Genes: our:CEQ07_00830

14. Proline Racemase, EC 5.1.1.4
   L-Proline -> D-Proline  (cytosol)
   Genes: apra:G3A50_21160

15. ATP-L-glutamate 5-phosphotransferase, EC 2.7.2.11
   ATP + L-Glutamate <-> ADP + L-Glutamyl 5-phosphate  (cytosol)
   Genes: our:CEQ07_00935

16. Glutamate-5-Semialdehyde Dehydrogenase, Glyoxysome, EC 1.2.1.41
   L-Glutamyl 5-phosphate + NADPH + H+ -> L-Glutamate5-semialdehyde + NADP + Phosphate  (cytosol)
   Genes: our:CEQ07_07040

17. L-Glutamate 5-semialdehyde:NAD+ oxidoreductase, EC 1.2.1.88, 1.5.1.12
   H2O + NAD + L-Glutamate5-semialdehyde <-> NADH + L-Glutamate + 2 H+  (cytosol)
   Genes: our:CEQ07_10650

18. rxn05124, EC 1.4.3.-, 1.4.3.M3
   gamma-L-Glutamylputrescine + H2O + O2 -> gamma-glutamyl-gamma-butyraldehyde + NH3 + H2O2  (cytosol)
   Genes: sacz:AOT14_13760

19. Urea-1-carboxylate amidohydrolase, EC 3.5.1.54
   Allophanate + H2O + 3 H+ -> 2 CO2 + 2 NH3  (cytosol)
   Genes: ndp:E2C04_14660

20. HPROa, EC 1.5.1.2
   trans-4-Hydroxy-L-proline + NAD <-> 3-Hydroxy-L-1-pyrroline-5-carboxylate + NADH + 2 H+  (cytosol)
   Genes: our:CEQ07_06075 or aka:TKWG_11425

21. L-hydroxyproline dehydrogenase (NADP), EC 1.5.1.2
   NADP + trans-4-Hydroxy-L-proline <-> NADPH + 2 H+ + 3-Hydroxy-L-1-pyrroline-5-carboxylate  (cytosol)
   Genes: our:CEQ07_06075 or aka:TKWG_11425

22. D-Aspartate:2-oxoglutarate aminotransferase, EC 2.6.1.21
   D-Aspartate + 4-Hydroxy-2-oxoglutarate <-> 4-Hydroxy-L-glutamate + Oxaloacetate  (cytosol)
   Genes: our:CEQ07_10165

23. L-erythro-4-Hydroxyglutamate:NAD+ oxidoreductase, EC 1.5.1.12, 1.5.99.8
   NADH + 2 H+ + 4-Hydroxy-L-glutamate <-> L-4-Hydroxyglutamatesemialdehyde + H2O + NAD  (cytosol)
   Genes: our:CEQ07_10650

24. 4-Guanidinobutanamide amidohydrolase, EC 3.5.1.4
   4-Guanidinobutanamide + H2O -> 4-Guanidinobutanoate + NH3  (cytosol)
   Genes: lagg:B0E33_10030 or vei:Veis_0353

25. ARGDC, EC 4.1.1.19
   L-Arginine + H+ <-> Agmatine + CO2  (cytosol)
   Genes: our:CEQ07_00870

26. Creatinine iminohydrolase, EC 3.5.4.1, 3.5.4.21
   Creatinine + H2O + H+ <-> N-Methylhydantoin + NH3  (cytosol)
   Genes: our:CEQ07_02320

Genes: our:CEQ07_08170, stq:Spith_0607, our:CEQ07_10910, sacz:AOT14_13760, hhl:Halha_0382, ndp:E2C04_14660, our:CEQ07_10025, our:CEQ07_04065, our:CEQ07_00955, our:CEQ07_06075, aka:TKWG_11425, our:CEQ07_10165, our:CEQ07_07040, nsh:GXM_10276, our:CEQ07_00830, lagg:B0E33_10030, vei:Veis_0353, our:CEQ07_00870, our:CEQ07_00935, our:CEQ07_01135, our:CEQ07_02320, our:CEQ07_10650, apra:G3A50_21160, ara:Arad_7229

Subsystem: Arginine and proline metabolism